# Cardiolipin Biosynthesis CL(i-14:0/i-12:0/a-17:0/i-24:0) (SMP0061718, PW062670)

Organism: Homo sapiens
Category: Disease

## Summary
Cardiolipin (CL) is an important component of the inner mitochondrial membrane where it constitutes about 20% of the total lipid composition. It is essential for the optimal function of numerous enzymes that are involved in mitochondrial energy metabolism. (Wikipedia) Cardiolipin biosynthesis occurs mainly in the mitochondria, but there also exists an alternative synthesis route for CDP-diacylglycerol that takes place in the endoplasmic reticulum. This second route may supplement this pathway. All membrane-localized enzymes are coloured dark green in the image. First, dihydroxyacetone phosphate (or glycerone phosphate) from glycolysis is used by the cytosolic enzyme glycerol-3-phosphate dehydrogenase [NAD(+)] to synthesize sn-glycerol 3-phosphate. Second, the mitochondrial outer membrane enzyme glycerol-3-phosphate acyltransferase esterifies an acyl-group to the sn-1 position of sn-glycerol 3-phosphate to form 1-acyl-sn-glycerol 3-phosphate (lysophosphatidic acid or LPA). Third, the enzyme 1-acyl-sn-glycerol-3-phosphate acyltransferase converts LPA into phosphatidic acid (PA or 1,2-diacyl-sn-glycerol 3-phosphate) by esterifying an acyl-group to the sn-2 position of the glycerol backbone. PA is then transferred to the inner mitochondrial membrane to continue cardiolipin synthesis. Fourth, magnesium-dependent phosphatidate cytidylyltransferase catalyzes the conversion of PA into CDP-diacylglycerol. Fifth, CDP-diacylglycerol--glycerol-3-phosphate 3-phosphatidyltransferase synthesizes phosphatidylglycerophosphate (PGP). Sixth, phosphatidylglycerophosphatase and protein-tyrosine phosphatase dephosphorylates PGP to form phosphatidylglycerol (PG). Last, cardiolipin synthase catalyzes the synthesis of cardiolipin by transferring a phosphatidyl group from a second CDP-diacylglycerol to PG. It requires a divalent metal cation cofactor. Newly synthesized cardiolipins undergo remodeling, a process carried out by the enzyme tafazzin. A mutated tafazzin gene disrupts this post-synthetic remodeling and causes Barth syndrome (BTHS), an X-linked human disease (PMID: 16973164). BTHS patients seem to lack acyl specificity and consequently, many potential cardiolipin species can exist (PMID: 16226238).

## Reactions
1. NADH + Dihydroxyacetone phosphate + Hydrogen Ion => NAD + Glycerol 3-phosphate; enzyme: Glycerol-3-phosphate dehydrogenase [NAD(+)], cytoplasmic (GPD1)
2. Isotetradecanoyl-CoA + Glycerol 3-phosphate => Coenzyme A + LPA(i-14:0/0:0); enzyme: Glycerol-3-phosphate acyltransferase 1, mitochondrial (GPAM)
3. LPA(i-14:0/0:0) + Isododecanoyl-CoA => Coenzyme A + PA(i-14:0/i-12:0); enzyme: 1-acyl-sn-glycerol-3-phosphate acyltransferase epsilon (AGPAT5)
4. PA(i-14:0/i-12:0) + Cytidine triphosphate => CDP-DG(i-14:0/i-12:0) + Pyrophosphate; enzyme: Phosphatidate cytidylyltransferase 2 (CDS2); EC 2.7.7.41
5. CDP-DG(i-14:0/i-12:0) + Glycerol 3-phosphate => Cytidine monophosphate + PGP(i-14:0/i-12:0); enzyme: CDP-diacylglycerol--glycerol-3-phosphate 3-phosphatidyltransferase, mitochondrial (PGS1); EC 2.7.8.5
6. Water + PGP(i-14:0/i-12:0) => PG(i-14:0/i-12:0) + Phosphate; enzyme: Phosphatidylglycerophosphatase and protein-tyrosine phosphatase 1 (PTPMT1)
7. PG(i-14:0/i-12:0) + CDP-DG(a-17:0/i-24:0) => Cytidine monophosphate + CL(i-14:0/i-12:0/a-17:0/i-24:0); enzyme: Cardiolipin synthase (CRLS1)

## Linked pathways
Glycolysis via Dihydroxyacetone phosphate

## Proteins
Phosphatidate cytidylyltransferase 2 (CDS2, O95674); Cardiolipin synthase (CRLS1, Q9UJA2); CDP-diacylglycerol--glycerol-3-phosphate 3-phosphatidyltransferase, mitochondrial (PGS1, Q32NB8); Glycerol-3-phosphate acyltransferase 1, mitochondrial (GPAM, Q9HCL2); Glycerol-3-phosphate dehydrogenase [NAD(+)], cytoplasmic (GPD1, P21695); Phosphatidylglycerophosphatase and protein-tyrosine phosphatase 1 (PTPMT1, Q8WUK0); 1-acyl-sn-glycerol-3-phosphate acyltransferase epsilon (AGPAT5, Q9NUQ2)

## Metabolites
CDP-DG(a-17:0/i-24:0); CDP-DG(i-14:0/i-12:0); CL(i-14:0/i-12:0/a-17:0/i-24:0); Coenzyme A; Cytidine monophosphate; Cytidine triphosphate; Dihydroxyacetone phosphate; Glycerol 3-phosphate; Hydrogen Ion; Isododecanoyl-CoA; Isotetradecanoyl-CoA; LPA(i-14:0/0:0); NAD; NADH; PA(i-14:0/i-12:0); PG(i-14:0/i-12:0); PGP(i-14:0/i-12:0); Phosphate; Pyrophosphate; Water

## References
PMID 16678169, PMID 21173190, PMID 22409430, PMID 18238778, PMID 16460752, PMID 24549054, PMID 7772607, PMID 14702039, PMID 17974005